One subsystem of iFF708 (Sophlechim/Modelagem-in-silico-de-plataformas-microbianas-em-escala-gen-mica), a genome-scale metabolic model of Saccharomyces cerevisiae S288C: 12 reactions and 9 genes.

reaction | equation | compartment | EC | gene rule | PMID
Cystathionine gamma-lyase | L-cystathionine_C7H14N2O4S => 2-oxobutanoate_C4H6O3 + NH3_H3N + L-cysteine_C3H7NO2S | cytosol | 4.4.1.1 | CYS3 [YAL012W] | -
O-succinylhomoserine (thiol)-lyase | O-succinyl-L-homoserine_C8H13NO6 <=> 2-oxobutanoate_C4H6O3 + NH3_H3N + succinate_C4H6O4 | cytosol | 2.5.1.48 | YML082W | -
Putative cystathionine beta-lyase | L-cystathionine_C7H14N2O4S => pyruvate_C3H4O3 + NH3_H3N + homocysteine_C4H9NO2S | cytosol | 4.4.1.8 | IRC7 [YFR055W] | -
5-methyltetrahydropteroyltriglutamate--homocysteine methyltransferase | 5-methyltetrahydropteroyltri-L-glutamate_C30H39N9O12 + homocysteine_C4H9NO2S => tetrahydropteroyltri-L-glutamate_C29H37N9O12 + L-methionine_C5H11NO2S | cytosol | 2.1.1.14 | MET6 [YER091C] | -
S-adenosylmethionine synthetase 1 | ATP_C10H16N5O13P3 + L-methionine_C5H11NO2S => diphosphate_H4O7P2 + phosphate_H3O4P + S-adenosyl-L-methionine_C15H22N6O5S | cytosol | 2.5.1.6 | SAM1 [YLR180W] | -
Diphthine synthase | 2-(3-amino-3-carboxypropyl)-L-histidine_C10H16N4O4 + S-adenosyl-L-methionine_C15H22N6O5S => S-adenosyl-L-homocysteine_C14H20N6O5S + 2-[3-carboxy-3-(methylammonio)propyl]-L-histidine_C11H18N4O4 | cytosol | 2.1.1.98 | DPH5 [YLR172C] | -
Adenosylhomocysteinase | S-adenosyl-L-homocysteine_C14H20N6O5S => adenosine_C10H13N5O4 + homocysteine_C4H9NO2S | cytosol | 3.3.1.1 | SAH1 [YER043C] | -
Methionine synthase | 5-methyltetrahydrofolate_C20H25N7O6 + homocysteine_C4H9NO2S => L-methionine_C5H11NO2S + tetrahydrofolate_C19H23N7O6 | cytosol | 2.1.1.13 | - | -
S-adenosylmethionine synthetase 2 | ATP_C10H16N5O13P3 + L-methionine_C5H11NO2S => diphosphate_H4O7P2 + phosphate_H3O4P + S-adenosyl-L-methionine_C15H22N6O5S | cytosol | 2.5.1.6 | SAM2 [YDR502C] | -
O-acetylhomoserine sulfhydrylase | O-acetyl-L-homoserine_C6H11NO4 + methanethiol_CH4S => L-methionine_C5H11NO2S + acetate_C2H4O2 | cytosol | 2.5.1.49 | MET17 [YLR303W] | -
O-acetylserine sulfhydrylase | H2S_H2S + O-acetyl-L-homoserine_C6H11NO4 => homocysteine_C4H9NO2S + acetate_C2H4O2 | cytosol | 2.5.1.47 | MET17 [YLR303W] | -
O-acetylserine sulfhydrylase | H2S_H2S + O-acetyl-L-homoserine_C6H11NO4 => homocysteine_C4H9NO2S + acetate_C2H4O2 | cytosol | 2.5.1.47 | MET17 [YLR303W] | -

Genes: CYS3, MET6, SAH1, DPH5, YML082W, SAM1, SAM2, IRC7, MET17

Subsystem: Methionine metabolism